One subsystem of Faecalibacterium_prausnitzii_SL3_3_fna_assembly_RAST_fbamodel_SEED_model (hzauzqy/Exogenous-Nutrients), a genome-scale metabolic model of Faecalibacterium prausnitzii: 14 reactions and 18 genes.
The model file names no subsystems; reactions are grouped by the subsystem or pathway that their identifiers have in BiGG, VMH, KEGG or MetaCyc, so a group may be only a fragment of its pathway.

1. ATP oxaloacetate carboxy lyase transphosphorylatingphosphoenolpyruvate forming, EC 4.1.1.49
   ATP + Oxaloacetate -> ADP + CO2 + Phosphoenolpyruvate  (cytosol_0)
   Genes: COBRAProtein6

2. ATP pyruvate 2 O phosphotransferase, EC 2.7.1.40
   H+ + ADP + Phosphoenolpyruvate -> ATP + Pyruvate  (cytosol_0)
   Genes: COBRAProtein15 or COBRAProtein16

3. (S)-Lactate:NAD+ oxidoreductase, EC 1.1.1.27
   NAD + L-Lactate <-> H+ + Pyruvate + NADH  (cytosol_0)
   Genes: COBRAProtein25

4. pyruvate thiamin diphosphate acetaldehydetransferase decarboxylating, EC 1.2.4.1, 2.2.1.6, 4.1.1.1
   H+ + Pyruvate + TPP -> CO2 + 2-Hydroxyethyl-ThPP  (cytosol_0)
   Genes: COBRAProtein84 and COBRAProtein85

5. 2 phospho D glycerate hydro lyase phosphoenolpyruvate forming, EC 4.2.1.11
   2-Phospho-D-glycerate <-> H2O + Phosphoenolpyruvate  (cytosol_0)
   Genes: COBRAProtein89

6. D-Glyceraldehyde-3-phosphate:NAD+ oxidoreductase(phosphorylating), EC 1.2.1.12, 1.2.1.59
   Phosphate + NAD + Glyceraldehyde3-phosphate <-> H+ + NADH + 1,3-Bisphospho-D-glycerate  (cytosol_0)
   Genes: COBRAProtein17

7. ATP:3-phospho-D-glycerate 1-phosphotransferase, EC 2.7.2.3
   ATP + 3-Phosphoglycerate <-> ADP + 1,3-Bisphospho-D-glycerate  (cytosol_0)
   Genes: COBRAProtein50

8. D glyceraldehyde 3 phosphate aldose ketose isomerase, EC 5.3.1.1
   Glyceraldehyde3-phosphate <-> Glycerone-phosphate  (cytosol_0)
   Genes: COBRAProtein39

9. 2-Phospho-D-glycerate 2,3-phosphomutase, EC 5.4.2.1, 5.4.2.11, 5.4.2.12
   2-Phospho-D-glycerate <-> 3-Phosphoglycerate  (cytosol_0)
   Genes: COBRAProtein62 or COBRAProtein63

10. Ethanol:NAD+ oxidoreductase, EC 1.1.1.1, 1.1.1.71
   NAD + Ethanol <-> H+ + NADH + Acetaldehyde  (cytosol_0)
   Genes: COBRAProtein19

11. Salicin 6-phosphate glucohydrolase, EC 3.2.1.86
   H2O + Salicin-6P -> beta-D-Glucose 6-phosphate + Saligenin  (cytosol_0)
   Genes: COBRAProtein258 or COBRAProtein257 or COBRAProtein259

12. beta-D-Glucose 6-phosphate ketol-isomerase, EC 5.3.1.9
   beta-D-Glucose 6-phosphate <-> D-fructose-6-phosphate  (cytosol_0)
   Genes: COBRAProtein24

13. Arbutin 6-phosphate glucohydrolase, EC 3.2.1.86
   H2O + Arbutin-6P -> beta-D-Glucose 6-phosphate + Quinol  (cytosol_0)
   Genes: COBRAProtein259 or COBRAProtein257 or COBRAProtein258

14. D glucose 1 epimerase, EC 5.1.3.3
   D-Glucose <-> beta-D-Glucose  (cytosol_0)
   Genes: COBRAProtein616

Subsystem: Glycolysis / Gluconeogenesis